226185.9 (emmamglass/PATHGENN): Valine, leucine and isoleucine biosynthesis
Organism: Enterococcus faecalis V583
4 reactions and 4 genes.
The model file names no subsystems; reactions are grouped by the subsystem or pathway that their identifiers have in BiGG, VMH, KEGG or MetaCyc, so a group may be only a fragment of its pathway.
Gene identifiers with a prefix, such as efa:EF1314, appear to be sequence matches in KEGG and can belong to other species.

reaction | equation | compartment | EC | gene rule | PMID
rxn29946_c: Valine--Pyruvate Aminotransferase | Pyruvate + L-Valine <-> L-Alanine + 3-Methyl-2-oxobutanoate | cytosol | 2.6.1.66 | efa:EF1314 or bpsc:BBPC_0939 | -
rxn30151_c: 2-Isopropylmalate Synthase | H2O + Acetyl-CoA + 3-Methyl-2-oxobutanoate -> 2-Isopropylmalate + CoA + H+ | cytosol | 2.3.3.13, 4.1.3.12 | acel:acsn021_37080 | -
rxn27667_c: Acetolactate Synthase | Pyruvate + H+ + 2-Oxobutyrate <-> CO2 + 2-Aceto-2-hydroxybutanoate | cytosol | 2.2.1.6 | efa:EF1213 | -
rxn30334_c: (S)-2-acetolactate pyruvate-lyase (carboxylating) | 2 Pyruvate + H+ -> CO2 + (2S)-2-hydroxy-2-methyl-3-oxobutanoate | cytosol | 2.2.1.6, 4.1.3.18 | efa:EF1213 | -